Bile acid metabolism in Escherichia coli TW10509
Subsystem of AGORA2 Escherichia coli TW10509, a genome-scale metabolic model of Escherichia coli TW10509, version 2.01. It holds 3 reactions.

1. 7-alpha-hydroxysteroid dehydrogenase
   Cholate + NAD+ <=> 3alpha,12alpha-Dihydroxy-7-oxo-5beta-cholanate + H+ + NADH  (cytosol)

2. 7-alpha hydroxysteroid dehydrogenase, NAD+ dependent, cholate specific, periplasmatic
   Cholate [periplasm] + NAD+ [cytosol] <=> 3alpha,12alpha-Dihydroxy-7-oxo-5beta-cholanate [periplasm] + H+ [cytosol] + NADH [cytosol]

3. 7-alpha hydroxysteroid dehydrogenase, NAD+ dependent, chenodeoxycholate specific, periplasmatic
   chenodeoxycholate [periplasm] + NAD+ [cytosol] <=> 7-Dehydrochenodeoxycholate [periplasm] + H+ [cytosol] + NADH [cytosol]